Sulfur cycle - Vibrio sp. D3
KEGG pathway vii01320
Organism: Vibrio sp. D3 (Prokaryotes > Bacteria > other Gammaproteobacteria > Vibrio)
The steps and any description are KEGG's general ones. This genome's genes are matched to them by orthology.
Only part of this genome's gene assignments is listed here.
Class: Pathway map

Assimilatory sulfate reduction, sulfate => H2S (module M00176, complete in this genome)
Step 1: Sulfate => Adenylyl sulfate. ATP + Sulfate <=> Diphosphate + Adenylyl sulfate (R00529, EC 2.7.7.4). Catalysed by sulfate adenylyltransferase subunit 1: cysN (ACHFJ9_09470); sulfate adenylyltransferase subunit 2: cysD (ACHFJ9_09465).
Step 2: Adenylyl sulfate => 3'-Phosphoadenylyl sulfate. ATP + Adenylyl sulfate <=> ADP + 3'-Phosphoadenylyl sulfate (R00509, EC 2.7.1.25). Catalysed by adenylylsulfate kinase: cysC (ACHFJ9_09480).
Step 3: 3'-Phosphoadenylyl sulfate => Sulfite. Reaction R02021.
Step 4: Sulfite => Hydrogen sulfide. Hydrogen sulfide + 3 NADP+ + 3 H2O <=> Sulfite + 3 NADPH + 3 H+ (R00858, EC 1.8.1.2). Catalysed by sulfite reductase (NADPH) hemoprotein beta-component: cysI (ACHFJ9_21285).

Modules complete in this genome
  Cysteine biosynthesis, serine => cysteine (M00021)
  Assimilatory sulfate reduction, sulfate => H2S (M00176)
